AGORA2 Salmonella enterica subsp enterica serovar Newport str CVM N18486: Reactions with no subsystem
Organism: Salmonella enterica subsp enterica serovar Newport str CVM N18486
32 reactions and 22 genes.

1. ATP synthase (four protons for one ATP), periplasmatic (ATPS4pp)
   ADP [cytosol] + 4 proton [periplasm] + hydrogenphosphate [cytosol] => ATP [cytosol] + Water [cytosol] + 3 proton [cytosol]

2. cytochrome oxidase bd (ubiquinol-8: 2 protons), periplasmatic (CYTBDpp)
   2 proton [cytosol] + 0.5 O2 [cytosol] + Ubiquinol-8 [cytosol] => Water [cytosol] + 2 proton [periplasm] + Ubiquinone-8 [cytosol]

3. formate dehydrogenase (quinone-8: 2 protons), periplasmatic (FDH2pp)
   Formate [cytosol] + 3 proton [cytosol] + Ubiquinone-8 [cytosol] => Carbon dioxide [cytosol] + 2 proton [periplasm] + Ubiquinol-8 [cytosol]

4. Fe2 NAD oxidoreductase (FE2DH)
   2 Fe2+ + proton + Nicotinamide adenine dinucleotide <=> 2 Fe3+ + Nicotinamide adenine dinucleotide - reduced  (cytosol)
   Genes: SEEN486_RS13600

5. bio1
   0.0079397 10-Formyltetrahydrofolate + 0.0079397 2-Demethylmenaquinone 8 + 0.0079397 5-Methyltetrahydrofolate + 0.0079397 acyl carrier protein + 0.0018061 Peptidoglycan polymer (n subunits) + 0.0079397 Adenosylcobalamin + 0.26756 L-alanine + 0.0079397 S-Adenosyl-L-methionine + 0.1934 L-arginine + 0.14833 L-asparagine + 0.14833 L-aspartate + 41.2914 ATP + 0.0079397 calcium(2+) + 0.0079397 Chloride + 0.0085871 cardiolipin (tetraoctadecanoyl, n-C18:0) + 0.0085871 cardiolipin (14-methyl-hexadecanoyl, anteiso-C17) + 0.0085871 cardiolipin (15-methyl-hexadecanoyl, iso-C17) + 0.0079397 Coenzyme A + 0.0079397 Co2+ + 0.025039 core oligosaccharide lipid A + 0.026124 CTP + 0.0079397 Cu2+ + 0.056954 L-cysteine + 0.012845 dATP + 0.014028 dCTP + 0.014028 dGTP + DNA replication + 0.02504 dTDP-L-rhamnose + 0.012845 dTTP + 0.0079397 Flavin adenine dinucleotide oxidized + 0.0079397 Fe2+ + 0.0079397 Fe3+ + 0.261 L-glutamine + 0.261 L-glutamate + 0.40933 Glycine + 0.0079397 Reduced glutathione + 0.042403 GTP + 41.257 proton + 0.081948 L-histidine + 0.27043 L-isoleucine + 0.0079397 potassium + 0.02504 KDO(2)-lipid IV(A) with laurate + 0.34746 L-leucine + 0.3237 L-lysine + 0.1135 L-methionine + 0.0079397 magnesium + 0.0079397 Mn2+ + 0.0079397 Menaquinone 8 + 0.0079397 Nicotinamide adenine dinucleotide + 0.0079397 Nicotinamide adenine dinucleotide phosphate + 0.0085871 phosphatidylethanolamine (dioctadecanoyl, n-C18:0) + 0.0085871 Phosphatidylethanolamine (14-methyl-hexadecanoyl, anteiso-C17) + 0.0085871 Phosphatidylethanolamine (15-methyl-hexadecanoyl, iso-C17) + 0.0085871 Phosphatidylglycerol (dioctadecanoyl, n-C18:0) + 0.0085871 Phosphatidylglycerol (14-methyl-hexadecanoyl, anteiso-C17) + 0.0085871 Phosphatidylglycerol (15-methyl-hexadecanoyl, iso-C17) + 0.17619 L-phenylalanine + 0.0079397 Protoheme + 0.16103 L-proline + Protein biosynthesis + 0.0079397 Putrescine + 0.0079397 Pyridoxal 5-phosphate + 0.0079397 Ubiquinone-8 + 0.0079397 Riboflavin + RNA transcription + 0.21675 L-serine + 0.0079397 Siroheme + 0.0079397 sulfate + 0.0079397 Spermidine + 0.0079397 5,6,7,8-Tetrahydrofolate + 0.0079397 Thiamine diphosphate + 0.18684 L-threonine + 0.054496 L-tryptophan + 0.11104 L-tyrosine + 0.0018061 Undecaprenyl diphosphate + 0.028225 UTP + 0.30772 L-valine + 0.0079397 Zinc => 0.0072242 Peptidoglycan polymer (n-1 subunits) + 41.257 ADP + 0.0079397 apoprotein + Produced biomass + 0.0079397 Cobinamide + 0.0079397 5,6-Dimethylbenzimidazole + 45.354 Water + 41.2491 hydrogenphosphate + 0.18489 Diphosphate  (cytosol)

6. flavin reductase (NAD) (FLVRx), EC 1.5.1.36, 1.5.1.41
   proton + Nicotinamide adenine dinucleotide - reduced + Riboflavin => Nicotinamide adenine dinucleotide + Reduced riboflavin  (cytosol)
   Genes: SEEN486_RS12155

7. frdo (FRDO), EC 1.18.1.2
   Reduced ferredoxin + Nicotinamide adenine dinucleotide phosphate => Oxidized ferredoxin + proton + Nicotinamide adenine dinucleotide phosphate - reduced  (cytosol)
   Genes: WP_000796293.1 or SEEN486_RS06815

8. hydrogenase (ubiquinone-8: 2 protons), periplasmatic (HYD1pp)
   Hydrogen [cytosol] + 2 proton [cytosol] + Ubiquinone-8 [cytosol] => 2 proton [periplasm] + Ubiquinol-8 [cytosol]

9. NADH dehydrogenase (ubiquinone-8 ) (NADH5), EC 1.6.5.3
   proton + Nicotinamide adenine dinucleotide - reduced + Ubiquinone-8 => Nicotinamide adenine dinucleotide + Ubiquinol-8  (cytosol)
   Genes: WP_000211053.1 or SEEN486_RS15360

10. NADH dehydrogenase (ubiquinone-8 & 3.5 protons), periplasmatic (NADH6pp)
   4.5 proton [cytosol] + Nicotinamide adenine dinucleotide - reduced [cytosol] + Ubiquinone-8 [cytosol] => 3.5 proton [periplasm] + Nicotinamide adenine dinucleotide [cytosol] + Ubiquinol-8 [cytosol]

11. Nitrate reductase (Ubiquinol-8), periplasmatic (NO3R1pp)
   2 proton [cytosol] + Nitrate [cytosol] + Ubiquinol-8 [cytosol] => Water [cytosol] + 2 proton [periplasm] + Nitrite [cytosol] + Ubiquinone-8 [cytosol]

12. Cytochrome c nitrite reductase (NTRIR5), EC 1.7.2.2
   6 Ferricytochrome c + 2 Water + Ammonium <=> 6 Ferrocytochrome C + 8 proton + Nitrite  (cytosol)
   Genes: SEEN486_RS07770

13. Respiratory nitrate reductase, periplasmic (Ubiquinol), periplasmatic (NO3rPuqpp)
   Nitrate [periplasm] + Ubiquinol-8 [cytosol] => Water [periplasm] + Nitrite [periplasm] + Ubiquinone-8 [cytosol]

14. Ammonia-forming cytochrome c nitrite reductase, periplasmic (Menaquinol), periplasmatic (NO2rPmqpp)
   2 proton [periplasm] + 3 Menaquinol 8 [cytosol] + Nitrite [periplasm] => 2 Water [periplasm] + 3 Menaquinone 8 [cytosol] + Ammonium [periplasm]

15. Hydrogenase (menaquinone8: 2 protons), periplasmatic (HYD2pp)
   Hydrogen [cytosol] + 2 proton [cytosol] + Menaquinone 8 [cytosol] => 2 proton [periplasm] + Menaquinol 8 [cytosol]

16. Cytochrome oxidase, proton pump (Menaquinol), periplasmatic (CYOmqpp)
   4 proton [cytosol] + Menaquinol 8 [cytosol] + 0.5 O2 [cytosol] => Water [cytosol] + 4 proton [periplasm] + Menaquinone 8 [cytosol]

17. NADH dehydrogenase (menaquinone-8 & 0 protons) (NADH10), EC 1.6.5.3
   proton + Menaquinone 8 + Nicotinamide adenine dinucleotide - reduced => Menaquinol 8 + Nicotinamide adenine dinucleotide  (cytosol)
   Genes: WP_000211053.1 or SEEN486_RS15360

18. cytochrome oxidase bd (menaquinol-8: 2 protons), periplasmatic (CYTBD2pp)
   2 proton [cytosol] + Menaquinol 8 [cytosol] + 0.5 O2 [cytosol] => Water [cytosol] + 2 proton [periplasm] + Menaquinone 8 [cytosol]

19. Dimethyl sulfoxide reductase (Menaquinol 8) (DMSOR1), EC 1.8.5.3
   Dimethyl sulfoxide + Menaquinol 8 => Dimethyl sulfide + Water + Menaquinone 8  (cytosol)
   Genes: (SEEN486_RS07935 or SEEN486_RS14085 or SEEN486_RS22045) and (SEEN486_RS07925 or SEEN486_RS14075 or SEEN486_RS22055) and (SEEN486_RS07930 or SEEN486_RS22050)

20. Dimethyl sulfoxide reductase (Menaquinol), periplasmatic (DMSORmqpp)
   Dimethyl sulfoxide [periplasm] + Menaquinol 8 [cytosol] => Dimethyl sulfide [periplasm] + Water [periplasm] + Menaquinone 8 [cytosol]

21. Nitrate reductase (Menaquinol-8), periplasmatic (NO3R2pp)
   2 proton [cytosol] + Menaquinol 8 [cytosol] + Nitrate [cytosol] => Water [cytosol] + 2 proton [periplasm] + Menaquinone 8 [cytosol] + Nitrite [cytosol]

22. Respiratory nitrate reductase, periplasmic (Menaquinol), periplasmatic (NO3rPmqpp)
   Menaquinol 8 [cytosol] + Nitrate [periplasm] => Water [periplasm] + Menaquinone 8 [cytosol] + Nitrite [periplasm]

23. Ammonia-forming cytochrome c nitrite reductase, periplasmic (Ubiquinol), periplasmatic (NO2rPuqpp)
   2 proton [periplasm] + Nitrite [periplasm] + 3 Ubiquinol-8 [cytosol] => 2 Water [periplasm] + Ammonium [periplasm] + 3 Ubiquinone-8 [cytosol]

24. Trimethylamine N-oxide reductase (menaquinol 8) (TMAOR1), EC 1.6.6.9
   proton + Menaquinol 8 + Trimethylamine N-oxide => Water + Menaquinone 8 + trimethylamine  (cytosol)
   Genes: (SEEN486_RS07930 or SEEN486_RS22050) and (SEEN486_RS22055 or SEEN486_RS07925 or SEEN486_RS14075) and (SEEN486_RS07935 or SEEN486_RS14085 or SEEN486_RS22045)

25. Trimethylamine N-oxide reductase menaquinol 8 (extracellular) irreversible, periplasmatic (TMAOR1epp)
   proton [periplasm] + Menaquinol 8 [cytosol] + Trimethylamine N-oxide [periplasm] => Water [periplasm] + Menaquinone 8 [cytosol] + trimethylamine [periplasm]

26. Trimethylamine N-oxide reductase demethylmenaquinol 8 (extracellular), periplasmatic (TMAOR2epp)
   2-Demethylmenaquinol 8 [cytosol] + proton [periplasm] + Trimethylamine N-oxide [periplasm] <=> 2-Demethylmenaquinone 8 [cytosol] + Water [periplasm] + trimethylamine [periplasm]

27. Hydrogenase (Demethylmenaquinone-8: 2 protons) (HYD3), EC 1.12.99.6
   2-Demethylmenaquinone 8 + Hydrogen => 2-Demethylmenaquinol 8  (cytosol)
   Genes: (SEEN486_RS18280 or SEEN486_RS17010 or SEEN486_RS02040) and (SEEN486_RS17015 or SEEN486_RS02055 or SEEN486_RS18275)

28. Dimethyl sulfoxide reductase (Demethylmenaquinol 8) (DMSOR2), EC 1.8.5.3
   2-Demethylmenaquinol 8 + Dimethyl sulfoxide => 2-Demethylmenaquinone 8 + Dimethyl sulfide + Water  (cytosol)
   Genes: (SEEN486_RS14075 or SEEN486_RS07925 or SEEN486_RS22055) and (SEEN486_RS07930 or SEEN486_RS22050) and (SEEN486_RS07935 or SEEN486_RS14085 or SEEN486_RS22045)

29. NADH dehydrogenase (demethylmenaquinone-8 & 0 protons) (NADH9), EC 1.6.5.3
   2-Demethylmenaquinone 8 + proton + Nicotinamide adenine dinucleotide - reduced => 2-Demethylmenaquinol 8 + Nicotinamide adenine dinucleotide  (cytosol)
   Genes: WP_000211053.1 or SEEN486_RS15360

30. Dimethyl sulfoxide reductase (2-demethylmenaquinone), periplasmatic (DMSORdmqpp)
   2-Demethylmenaquinol 8 [cytosol] + Dimethyl sulfoxide [periplasm] => 2-Demethylmenaquinone 8 [cytosol] + Dimethyl sulfide [periplasm] + Water [periplasm]

31. Trimethylamine N-oxide reductase (demethylmenaquinol 8) (TMAOR2), EC 1.6.6.9
   2-Demethylmenaquinol 8 + proton + Trimethylamine N-oxide => 2-Demethylmenaquinone 8 + Water + trimethylamine  (cytosol)
   Genes: (SEEN486_RS14085 or SEEN486_RS22045 or SEEN486_RS07935) and (SEEN486_RS07925 or SEEN486_RS14075 or SEEN486_RS22055) and (SEEN486_RS07930 or SEEN486_RS22050)

32. sn-glycerol 3-phosphate:quinone oxidoreductase (SNG3PQOR)
   Glycerol 3-phosphate + Chinone <=> Dihydroxyacetone phosphate + Hydroquinone  (cytosol)
   Genes: WP_000448180.1